A KEGG organism pathway
Organism: Methanoregula sp. SKADARSKE-2 (Prokaryotes > Archaea > Methanobacteriota > Methanoregula)
Genes are placed on KEGG's reference pathway by orthology. The organism may not use every step.
Only part of this genome's gene assignments is listed here.

## Reaction sequence 1 (genes listed for only part of it)
(1) CO2 <=> Formylmethanofuran. Reaction R03015.
(2) Formylmethanofuran <=> 5-Formyl-5,6,7,8-tetrahydromethanopterin. Reaction R03390.
(3) 5-Formyl-5,6,7,8-tetrahydromethanopterin <=> 5,10-Methenyltetrahydromethanopterin. Reaction R03464.
(4) 5,10-Methenyltetrahydromethanopterin <=> 5,10-Methylenetetrahydromethanopterin. 5,10-Methylenetetrahydromethanopterin + Coenzyme F420 + H+ <=> 5,10-Methenyltetrahydromethanopterin + Reduced coenzyme F420 (R04456, EC 1.5.98.1). Catalysed by methylenetetrahydromethanopterin dehydrogenase: METHP_00437.
(5) 5,10-Methylenetetrahydromethanopterin <=> 5-Methyl-5,6,7,8-tetrahydromethanopterin. Reaction R04464.
(6) 5-Methyl-5,6,7,8-tetrahydromethanopterin + Coenzyme M => 2-(Methylthio)ethanesulfonate. 5-Methyl-5,6,7,8-tetrahydromethanopterin + Coenzyme M + 2 Sodium cation(side 1) <=> 5,6,7,8-Tetrahydromethanopterin + 2-(Methylthio)ethanesulfonate + 2 Sodium cation(side 2) (R04347, EC 7.2.1.4). Catalysed by tetrahydromethanopterin S-methyltransferase subunit H: METHP_00399.
(7) 2-(Methylthio)ethanesulfonate + Coenzyme B <=> Methane + Coenzyme M 7-mercaptoheptanoylthreonine-phosphate heterodisulfide. Coenzyme B + 2-(Methylthio)ethanesulfonate <=> Coenzyme M 7-mercaptoheptanoylthreonine-phosphate heterodisulfide + Methane (R04541, EC 2.8.4.1). Catalysed by methyl-coenzyme M reductase alpha subunit: METHP_00388; methyl-coenzyme M reductase beta subunit: METHP_00384; methyl-coenzyme M reductase gamma subunit: METHP_00387.
(8) Coenzyme M 7-mercaptoheptanoylthreonine-phosphate heterodisulfide <=> Coenzyme B + Coenzyme M. Coenzyme B + Coenzyme M + 2 Oxidized ferredoxin <=> Coenzyme M 7-mercaptoheptanoylthreonine-phosphate heterodisulfide + 2 Reduced ferredoxin + 2 H+ (R11931, EC 1.8.7.3). Catalysed by heterodisulfide reductase subunit B2: METHP_00377. Alternatively: Coenzyme B + Coenzyme M + 2 Coenzyme F420 + 2 Reduced ferredoxin + 2 H+ <=> Coenzyme M 7-mercaptoheptanoylthreonine-phosphate heterodisulfide + 2 Reduced coenzyme F420 + 2 Oxidized ferredoxin (R11928, EC 1.8.98.4). Catalysed by heterodisulfide reductase subunit B2: METHP_00377. Alternatively: Coenzyme B + Coenzyme M + 2 Reduced ferredoxin + 2 H+ <=> Coenzyme M 7-mercaptoheptanoylthreonine-phosphate heterodisulfide + 2 Oxidized ferredoxin + 2 Hydrogen (R11943, EC 1.8.98.5). Catalysed by heterodisulfide reductase subunit B2: METHP_00377. Alternatively: Coenzyme B + Coenzyme M + 2 Reduced ferredoxin + 2 CO2 + 2 H+ <=> Coenzyme M 7-mercaptoheptanoylthreonine-phosphate heterodisulfide + 2 Oxidized ferredoxin + 2 Formate (R11944, EC 1.8.98.6). Catalysed by heterodisulfide reductase subunit B2: METHP_00377.

## Further reactions
  Acetoacetyl-CoA <=> Acetyl-CoA. 2 Acetyl-CoA <=> CoA + Acetoacetyl-CoA (R00238, EC 2.3.1.9). Catalysed by acetyl-CoA C-acetyltransferase: METHP_00741.
  Pyruvate <=> Oxaloacetate. ATP + Pyruvate + HCO3- <=> ADP + Orthophosphate + Oxaloacetate (R00344, EC 6.4.1.1). Catalysed by pyruvate carboxylase subunit A: METHP_00114.
  D-Glyceraldehyde 3-phosphate + Glycerone phosphate <=> D-Fructose 1,6-bisphosphate. D-Fructose 1,6-bisphosphate <=> Glycerone phosphate + D-Glyceraldehyde 3-phosphate (R01068, EC 4.1.2.13). Catalysed by fructose-bisphosphate aldolase, class II: METHP_00037; fructose-bisphosphate aldolase / 2-amino-3,7-dideoxy-D-threo-hept-6-ulosonate synthase: METHP_00019.
  D-Erythrose 4-phosphate + Glycerone phosphate <=> Sedoheptulose 1,7-bisphosphate. Sedoheptulose 1,7-bisphosphate <=> Glycerone phosphate + D-Erythrose 4-phosphate (R01829, EC 4.1.2.13). Catalysed by fructose-bisphosphate aldolase, class II: METHP_00037.
  Links Coenzyme M + 5-Methyl-H4SPT and 2-(Methylthio)ethanesulfonate + Tetrahydrosarcinapterin. 5-Methyl-H4SPT + Coenzyme M + 2 Sodium cation(side 1) <=> Tetrahydrosarcinapterin + 2-(Methylthio)ethanesulfonate + 2 Sodium cation(side 2) (R12291, EC 7.2.1.4). Catalysed by tetrahydromethanopterin S-methyltransferase subunit H: METHP_00399.
  D-Fructose 1-phosphate <=> Glycerone phosphate. D-Fructose 1-phosphate <=> Glycerone phosphate + D-Glyceraldehyde (R02568, EC 4.1.2.13). Catalysed by fructose-bisphosphate aldolase, class II: METHP_00037; fructose-bisphosphate aldolase / 2-amino-3,7-dideoxy-D-threo-hept-6-ulosonate synthase: METHP_00019.
  O-Phospho-L-homoserine <=> L-Threonine. O-Phospho-L-homoserine + H2O <=> L-Threonine + Orthophosphate (R01466, EC 4.2.3.1). Catalysed by threonine synthase: METHP_00282.
  N-Succinyl-LL-2,6-diaminoheptanedioate <=> N-Succinyl-2-L-amino-6-oxoheptanedioate. N-Succinyl-LL-2,6-diaminoheptanedioate + 2-Oxoglutarate <=> N-Succinyl-2-L-amino-6-oxoheptanedioate + L-Glutamate (R04475, EC 2.6.1.17). Catalysed by acetylornithine/N-succinyldiaminopimelate aminotransferase: METHP_01164.

Name of this pathway: Microbial metabolism in diverse environments - Methanoregula sp. SKADARSKE-2
KEGG pathway mesk01120
Class: Pathway map

## Modules complete in this genome
  Methanogenesis, CO2 => methane (M00567)
